One subsystem of Path2Models BMID000000141443, a genome-scale metabolic model of Neisseria meningitidis serogroup C / serotype 2a (strain ATCC 700532 / FAM18): 25 reactions and 29 genes.
The model assigns no subsystems; reactions are grouped by the KEGG pathway of their KEGG reaction, so a group may be only a fragment of its pathway. Arrows are two-way because the pipeline did not curate directions.

- H(+) + oxalatosuccinate(3-) <-> CO(2) + 2-oxoglutarate in the intracellular. oxalosuccinate carboxy-lyase (2-oxoglutarate-forming) (EC 1.1.1.41, 1.1.1.42, 4.1.1.-), encoded by NMC0897 or MetaCyc_GJDX_879_MONOMER.
- 2 H(+) + 2-oxoglutarate + Thiamine diphosphate <-> CO(2) + 3-Carboxy-1-hydroxypropyl-ThPP in the intracellular. R00621 (EC 1.2.4.2), encoded by NMC0931 or NMC0924 or NMC0932 or NMC0933 or NMC1280.
- [Dihydrolipoyllysine-residue succinyltransferase] S-succinyldihydrolipoyllysine + Thiamine diphosphate <-> 3-Carboxy-1-hydroxypropyl-ThPP + Enzyme N6-(lipoyl)lysine in the intracellular. R03316 (EC 1.2.4.2), encoded by NMC0931 or NMC0924 or NMC0932 or NMC0933 or NMC1280.
- H(+) + [Dihydrolipoyllysine-residue acetyltransferase] S-acetyldihydrolipoyllysine + Thiamine diphosphate <-> 2-Hydroxyethyl-ThPP + Enzyme N6-(lipoyl)lysine in the intracellular. R03270 (EC 1.2.4.1), encoded by NMC1278 or NMC0924 or NMC0933 or NMC1279 or NMC1280.
- H(+) + H(+) + pyruvate + Thiamine diphosphate <-> CO(2) + 2-Hydroxyethyl-ThPP in the intracellular. pyruvate:thiamin diphosphate acetaldehydetransferase (decarboxylating) (EC 1.2.4.1, 2.2.1.6, 4.1.1.1), encoded by NMC1278 or NMC1496 or NMC1497 or NMC0924 or NMC0933 or NMC1279 or NMC1280 or MetaCyc_GJDX_1215_MONOMER.
- H(+) + CO(2) + reduced ferredoxin + acetyl-CoA(4-) <-> CoA + oxidized ferredoxin + pyruvate in the intracellular. pyruvate:ferredoxin 2-oxidoreductase (CoA-acetylating) (EC 1.2.7.-, 1.2.7.1), encoded by NMC0924 or NMC0933 or NMC1278 or NMC1279 or NMC1280.
- 2 H(+) + CO(2) + 2 reduced ferredoxin + succinyl-CoA(5-) <-> CoA + 2 oxidized ferredoxin + 2-oxoglutarate in the intracellular. 2-oxoglutarate:ferredoxin oxidoreductase (decarboxylating) (EC 1.2.7.3), encoded by NMC0924 or NMC0931 or NMC0932 or NMC0933 or NMC1280.
- NAD(+) + isocitrate(3-) <-> NADH(2-) + CO(2) + 2-oxoglutarate in the intracellular. Isocitrate:NAD+ oxidoreductase (decarboxylating) (EC 1.1.1.286, 1.1.1.41), encoded by NMC0897.
- CO(2) + ADP + phosphoenolpyruvate <-> ATP + oxaloacetate in the intracellular. ATP:oxaloacetate carboxy-lyase (transphosphorylating;phosphoenolpyruvate-forming) (EC 4.1.1.49), encoded by NMC2042.
- H2O + acetyl-CoA(4-) + oxaloacetate <-> H(+) + CoA + citrate in the intracellular. acetyl-CoA:oxaloacetate C-acetyltransferase (thioester-hydrolysing) (EC 2.3.3.1, 2.3.3.3, 4.1.3.7), encoded by NMC0930 or MetaCyc_GJDX_910_MONOMER.
- H2O + cis-aconitate(3-) <-> citrate in the intracellular. citrate hydro-lyase (cis-aconitate-forming) (EC 4.2.1.3, 4.2.1.4), encoded by NMC1492 or NMC1729 or MetaCyc_GJDX_1405_MONOMER or MetaCyc_GJDX_1632_MONOMER.
- CoA + citrate + ATP <-> acetyl-CoA(4-) + oxaloacetate + ADP + phosphate in the intracellular. acetyl-CoA:oxaloacetate C-acetyltransferase [(pro-S)-carboxymethyl-forming, ADP-phosphorylating] (EC 2.3.3.8, 4.1.3.6), encoded by NMC0930.
- dihydrolipoylprotein + acetyl-CoA(4-) <-> CoA + [Dihydrolipoyllysine-residue acetyltransferase] S-acetyldihydrolipoyllysine in the intracellular. acetyl-CoA:enzyme N6-(dihydrolipoyl)lysine S-acetyltransferase (EC 2.3.1.12), encoded by NMC1279 or NMC0924 or NMC0933 or NMC1278 or NMC1280.
- H(+) + oxaloacetate + GTP <-> CO(2) + GDP(2-) + phosphoenolpyruvate in the intracellular. GTP:oxaloacetate carboxy-lyase (adding GTP;phosphoenolpyruvate-forming) (EC 4.1.1.32), encoded by NMC2042.
- H(+) + CO(2) + phosphoenolpyruvate + IDP <-> ITP(3-) + oxaloacetate in the intracellular. ITP:oxaloacetate carboxy-lyase (adding ITP; phosphoenolpyruvate-forming) (EC 4.1.1.32, 4.1.1.49), encoded by NMC2042.
- H(+) + phosphate + IDP + succinyl-CoA(5-) <-> CoA + succinate(2-) + ITP(3-) in the intracellular. Succinate:CoA ligase (IDP-forming) (EC 6.2.1.4), encoded by NMC0935 or NMC0936.
- ADP + phosphate + succinyl-CoA(5-) <-> CoA + succinate(2-) + ATP in the intracellular. Succinate:CoA ligase (ADP-forming) (EC 6.2.1.4, 6.2.1.5), encoded by NMC0935 or NMC0936.
- H(+) + CoA + succinate(2-) + GTP <-> GDP(2-) + phosphate + succinyl-CoA(5-) in the intracellular. Succinate:CoA ligase (GDP-forming) (EC 6.2.1.4), encoded by NMC0935 or NMC0936.
- dihydrolipoylprotein + succinyl-CoA(5-) <-> CoA + [Dihydrolipoyllysine-residue succinyltransferase] S-succinyldihydrolipoyllysine in the intracellular. succinyl-CoA:enzyme N6-(dihydrolipoyl)lysine S-succinyltransferase (EC 2.3.1.61), encoded by NMC0932 or NMC0924 or NMC0931 or NMC0933 or NMC1280.
- succinate(2-) + Ubiquinone <-> Ubiquinol + fumarate(2-) in the intracellular. Succinate:ubiquinone oxidoreductase (EC 1.3.5.1), encoded by NMC0925 or NMC0926 or NMC0927 or NMC0928.
- H2O + fumarate(2-) <-> (S)-malate in the intracellular. (S)-malate hydro-lyase (fumarate-forming) (EC 4.2.1.2), encoded by NMC1396 or NMC1534 or MetaCyc_GJDX_1318_MONOMER or MetaCyc_GJDX_1451_MONOMER.
- H(+) + NADH(2-) + oxaloacetate <-> NAD(+) + (S)-malate in the intracellular. (S)-malate:NAD+ oxidoreductase (EC 1.1.1.299, 1.1.1.37, 1.1.1.38), no gene assigned.
- H(+) + NADH(2-) + Enzyme N6-(lipoyl)lysine <-> dihydrolipoylprotein + NAD(+) in the intracellular. enzyme N6-(dihydrolipoyl)lysine:NAD+ oxidoreductase (EC 1.8.1.4), encoded by NMC0924 or NMC0933 or NMC1280 or NMC0931 or NMC0932 or NMC1278 or NMC1279.
- H(+) + oxalatosuccinate(3-) + NADPH <-> NADP(+) + isocitrate(3-) in the intracellular. Isocitrate:NADP+ oxidoreductase (EC 1.1.1.42), encoded by NMC0897.
- H2O + cis-aconitate(3-) <-> isocitrate(3-) in the intracellular. isocitrate hydro-lyase (cis-aconitate-forming) (EC 4.2.1.3), encoded by NMC1492 or NMC1729.

Subsystem: Citrate cycle (TCA cycle)